Transport in an organism or community that the file does not name (part 1 of 3)
Subsystem of S70_minglc_871_04-11-2021 (andreas-wagner-uzh/community-assembly-2022), a genome-scale metabolic model of an organism or community that the file does not name. It holds 775 reactions.
The model file names no subsystems; reactions are grouped by the subsystem or pathway that their identifiers have in BiGG, VMH, KEGG or MetaCyc, so a group may be only a fragment of its pathway.

reaction | equation | compartment | EC | gene rule | PMID
ijo1366_T_ECOLI_1392_14GLUCANtexi | 14glucan [extracellular space] → 14glucan [periplasm] | several | - | - | -
ijo1366_T_ECOLI_1393_14GLUCANabcpp | 14glucan [periplasm] + H2O [cytosol] + ATP [cytosol] → 14glucan [cytosol] + ADP [cytosol] + Phosphate [cytosol] + H+ [cytosol] | several | - | - | -
ijo1366_T_ECOLI_2034_SULFACtex | sulfac [extracellular space] ⇌ sulfac [periplasm] | several | - | - | -
ijo1366_T_ECOLI_1633_SULFACabcpp | H2O [cytosol] + ATP [cytosol] + sulfac [periplasm] → ADP [cytosol] + Phosphate [cytosol] + H+ [cytosol] + Sulfoacetate [cytosol] | several | - | - | -
ECOLI_1464_ACOLIPAtex_nottransport | acolipa [periplasm] → acolipa [extracellular space] | several | - | - | -
ijo1366_T_ECOLI_1935_MALDtex | D-Malate [extracellular space] ⇌ D-Malate [periplasm] | several | - | - | -
ijo1366_T_ECOLI_1367_MALDt2_2pp | 2 H+ [periplasm] + D-Malate [periplasm] → 2 H+ [cytosol] + mal-D [cytosol] | several | - | - | -
ijo1366_T_ECOLI_1818_GLYCAtex | Glycerate [extracellular space] ⇌ Glycerate [periplasm] | several | - | - | -
ijo1366_T_ECOLI_1819_GLYCAt2rpp | H+ [periplasm] + Glycerate [periplasm] ⇌ H+ [cytosol] + glyc-R [cytosol] | several | - | - | -
ijo1366_T_ECOLI_1544_CTBTabcpp | H2O [cytosol] + ATP [cytosol] + 4-(Trimethylammonio)but-2-enoate [periplasm] → ADP [cytosol] + Phosphate [cytosol] + H+ [cytosol] + 4-(Trimethylammonio)but-2-enoate [cytosol] | several | - | - | -
ijo1366_T_ECOLI_1677_CTBTt2rpp | H+ [periplasm] + 4-(Trimethylammonio)but-2-enoate [periplasm] ⇌ H+ [cytosol] + 4-(Trimethylammonio)but-2-enoate [cytosol] | several | - | - | -
ijo1366_T_ECOLI_1603_PA181abcpp | H2O [cytosol] + ATP [cytosol] + 1,2-dioctadec-11-enoyl-sn-glycerol 3-phosphate [cytosol] → ADP [cytosol] + Phosphate [cytosol] + H+ [cytosol] + pa181 [periplasm] | several | - | - | -
ijo1366_T_ECOLI_1693_DAMPtex | dAMP [extracellular space] ⇌ dAMP [periplasm] | several | - | - | -
ijo1366_T_ECOLI_1997_ORNtex | 2,5-Diaminopentanoate [extracellular space] ⇌ 2,5-Diaminopentanoate [periplasm] | several | - | - | -
ijo1366_T_ECOLI_1596_ORNabcpp | H2O [cytosol] + ATP [cytosol] + 2,5-Diaminopentanoate [periplasm] → ADP [cytosol] + Phosphate [cytosol] + H+ [cytosol] + orn [cytosol] | several | - | - | -
ijo1366_T_ECOLI_1996_PTRCORNt7pp | ptrc [periplasm] + orn [cytosol] ⇌ Putrescine [cytosol] + 2,5-Diaminopentanoate [periplasm] | several | - | - | -
ijo1366_T_ECOLI_1510_ARGORNt7pp | arg-L [periplasm] + orn [cytosol] ⇌ L-Arginine [cytosol] + 2,5-Diaminopentanoate [periplasm] | several | - | - | -
ijo1366_T_ECOLI_1507_ARGt3pp | L-Arginine [cytosol] + H+ [periplasm] → arg-L [periplasm] + H+ [cytosol] | several | - | - | -
ijo1366_T_ECOLI_1508_ARGtex | arg-L [extracellular space] ⇌ arg-L [periplasm] | several | - | - | -
ijo1366_T_ECOLI_1509_ARGabcpp | H2O [cytosol] + ATP [cytosol] + arg-L [periplasm] → ADP [cytosol] + Phosphate [cytosol] + L-Arginine [cytosol] + H+ [cytosol] | several | - | - | -
ijo1366_T_ECOLI_1476_ARGAGMt7pp | arg-L [periplasm] + agm [cytosol] ⇌ L-Arginine [cytosol] + agm [periplasm] | several | - | - | -
ijo1366_T_ECOLI_1477_AGMtex | agm [extracellular space] ⇌ agm [periplasm] | several | - | - | -
ijo1366_T_ECOLI_1763_FUMtex | Fumarate [extracellular space] ⇌ Fumarate [periplasm] | several | - | - | -
ijo1366_T_ECOLI_1764_FUMt2_2pp | 2 H+ [periplasm] + Fumarate [periplasm] → 2 H+ [cytosol] + fum [cytosol] | several | - | - | -
T_ECOLI_1766_SUCFUMtpp | Succinate [cytosol] + Fumarate [periplasm] ⇌ succ [periplasm] + fum [cytosol] | several | - | - | -
ijo1366_T_ECOLI_2032_SUCCtex | Succinate [extracellular space] ⇌ succ [periplasm] | several | - | - | -
ijo1366_T_ECOLI_1373_SUCCt2_2pp | succ [periplasm] + 2 H+ [periplasm] → Succinate [cytosol] + 2 H+ [cytosol] | several | - | - | -
ijo1366_T_ECOLI_2031_TARTRt7pp | Succinate [cytosol] + tartr-L [periplasm] ⇌ succ [periplasm] + tartr-L [cytosol] | several | - | - | -
ijo1366_T_ECOLI_1377_SUCCt2_3pp | succ [periplasm] + 3 H+ [periplasm] → Succinate [cytosol] + 3 H+ [cytosol] | several | - | - | -
ijo1366_T_ECOLI_1879_SUCCt3pp | Succinate [cytosol] + H+ [periplasm] → succ [periplasm] + H+ [cytosol] | several | - | - | -
ijo1366_T_ECOLI_1658_CITt7pp | Succinate [cytosol] + cit [periplasm] → succ [periplasm] + Citrate [cytosol] | several | - | - | -
ijo1366_CITt3pp: Citrate transport out via proton antiport (periplasm) | H+ [periplasm] + Citrate [cytosol] → H+ [cytosol] + cit [periplasm] | several | - | - | -
ijo1366_T_ECOLI_1657_CITtex | cit [extracellular space] ⇌ cit [periplasm] | several | - | - | -
ijo1366_T_ECOLI_1765_FUMt2_3pp | 3 H+ [periplasm] + Fumarate [periplasm] → 3 H+ [cytosol] + fum [cytosol] | several | - | - | -
ijo1366_T_ECOLI_1940_MALTPTtexi | maltpt [extracellular space] → maltpt [periplasm] | several | - | - | -
ijo1366_T_ECOLI_1584_MALTPTabcpp | H2O [cytosol] + ATP [cytosol] + maltpt [periplasm] → ADP [cytosol] + Phosphate [cytosol] + H+ [cytosol] + Maltopentaose [cytosol] | several | - | - | -
ijo1366_T_ECOLI_1410_2AGPE181tipp | 2agpe181 [periplasm] → 2-Acyl-sn-glycero-3-phosphoethanolamine (n-C18:1) [cytosol] | several | - | - | -
ijo1366_T_ECOLI_1426_2AGPA160tipp | 2hdecg3p [periplasm] → 2-hexadecanoyl-sn-glycerol 3-phosphate [cytosol] | several | - | - | -
ijo1366_T_ECOLI_2022_SBTtex | Sorbitol [extracellular space] ⇌ Sorbitol [periplasm] | several | - | - | -
ijo1366_T_ECOLI_2001_SBTptspp | Phosphoenolpyruvate [cytosol] + Sorbitol [periplasm] → Pyruvate [cytosol] + sbt6p [cytosol] | several | - | - | -
ijo1366_T_ECOLI_1874_PYRt2rpp | pyr [periplasm] + H+ [periplasm] ⇌ Pyruvate [cytosol] + H+ [cytosol] | several | - | - | -
ijo1366_T_ECOLI_2009_PPALtpp | Propanal [cytosol] ⇌ Propanal [periplasm] | several | - | - | -
ijo1366_T_ECOLI_2010_PPALtex | ppal [extracellular space] ⇌ Propanal [periplasm] | several | - | - | -
ijo1366_T_ECOLI_2014_PROGLYtex | progly [extracellular space] ⇌ progly [periplasm] | several | - | - | -
ijo1366_T_ECOLI_1628_PROGLYabcpp | H2O [cytosol] + ATP [cytosol] + progly [periplasm] → ADP [cytosol] + Phosphate [cytosol] + H+ [cytosol] + L-Prolinylglycine [cytosol] | several | - | - | -
ijo1366_T_ECOLI_1737_FE3DCITtonex | H+ [periplasm] + fe3dcit [extracellular space] → H+ [cytosol] + fe3dcit [periplasm] | several | - | - | -
ijo1366_T_ECOLI_1553_FE3DCITabcpp | H2O [cytosol] + ATP [cytosol] + fe3dcit [periplasm] → ADP [cytosol] + Phosphate [cytosol] + H+ [cytosol] + 2 Citrate [cytosol] + fe3 [cytosol] | several | - | - | -
ijo1366_T_ECOLI_2064_UREAtex | urea [extracellular space] ⇌ urea [periplasm] | several | - | - | -
ijo1366_T_ECOLI_2065_UREAtpp | urea [periplasm] ⇌ urea [cytosol] | several | - | - | -
ijo1366_T_ECOLI_1998_OROTtex | orot [extracellular space] ⇌ orot [periplasm] | several | - | - | -
ijo1366_T_ECOLI_1372_OROTt2_2pp | 2 H+ [periplasm] + orot [periplasm] → 2 H+ [cytosol] + orot [cytosol] | several | - | - | -
ijo1366_T_ECOLI_1460_ACMUMtex | acmum [extracellular space] → acmum [periplasm] | several | - | - | -
ijo1366_T_ECOLI_1461_ACMUMptspp | Phosphoenolpyruvate [cytosol] + acmum [periplasm] → Pyruvate [cytosol] + N-acetylmuramate 6-phosphate [cytosol] | several | - | - | -
ijo1366_T_ECOLI_1929_LCTStex | lcts [extracellular space] ⇌ LACT [periplasm] | several | - | - | -
ijo1366_T_ECOLI_1853_LCTStpp | H+ [periplasm] + LACT [periplasm] ⇌ H+ [cytosol] + LACT [cytosol] | several | - | - | -
ijo1366_T_ECOLI_1852_LCTSt3ipp | H+ [periplasm] + LACT [cytosol] → H+ [cytosol] + LACT [periplasm] | several | - | - | -
ijo1366_T_ECOLI_1903_H2St1pp | H2S [cytosol] → h2s [periplasm] | several | - | - | -
ijo1366_T_ECOLI_1904_H2Stex | h2s [extracellular space] ⇌ h2s [periplasm] | several | - | - | -
ijo1366_T_ECOLI_1957_MMETtex | mmet [extracellular space] ⇌ mmet [periplasm] | several | - | - | -
ijo1366_T_ECOLI_1860_MMETt2pp | H+ [periplasm] + mmet [periplasm] → H+ [cytosol] + mmet [cytosol] | several | - | - | -
ijo1366_T_ECOLI_1947_MANGLYCtex | manglyc [extracellular space] ⇌ manglyc [periplasm] | several | - | - | -
ijo1366_T_ECOLI_1948_MANGLYCptspp | Phosphoenolpyruvate [cytosol] + manglyc [periplasm] → Pyruvate [cytosol] + 2(alpha-D-Mannosyl-6-phosphate)-D-glycerate [cytosol] | several | - | - | -
ijo1366_T_ECOLI_1761_FUCtex | fuc-L [extracellular space] ⇌ fuc-L [periplasm] | several | - | - | -
ijo1366_T_ECOLI_1762_FUCtpp | H+ [periplasm] + fuc-L [periplasm] ⇌ H+ [cytosol] + fuc-L [cytosol] | several | - | - | -
ijo1366_T_ECOLI_1800_GLCNtex | glcn [extracellular space] ⇌ glcn [periplasm] | several | - | - | -
ijo1366_T_ECOLI_1801_GLCNt2rpp | H+ [periplasm] + glcn [periplasm] ⇌ H+ [cytosol] + glcn [cytosol] | several | - | - | -
ijo1366_T_ECOLI_2033_SUCRtex | sucr [extracellular space] ⇌ sucr [periplasm] | several | - | - | -
ijo1366_T_ECOLI_2002_SUCptspp | Phosphoenolpyruvate [cytosol] + sucr [periplasm] → Pyruvate [cytosol] + suc6p [cytosol] | several | - | - | -
ijo1366_T_ECOLI_1543_CRNabcpp | H2O [cytosol] + ATP [cytosol] + crn [periplasm] → ADP [cytosol] + Phosphate [cytosol] + H+ [cytosol] + crn [cytosol] | several | - | - | -
ijo1366_T_ECOLI_1674_CRNt2rpp | H+ [periplasm] + crn [periplasm] ⇌ H+ [cytosol] + crn [cytosol] | several | - | - | -
ijo1366_T_ECOLI_2007_PNTOtex | pnto-R [extracellular space] ⇌ pnto-R [periplasm] | several | - | - | -
ijo1366_T_ECOLI_1969_PNTOt4pp | pnto-R [periplasm] + na1 [periplasm] → pnto-R [cytosol] + na1 [cytosol] | several | - | - | -
ijo1366_T_ECOLI_1864_NAt3pp | H+ [periplasm] + na1 [cytosol] → H+ [cytosol] + na1 [periplasm] | several | - | - | -
ijo1366_T_ECOLI_1813_GLYt4pp | gly [periplasm] + na1 [periplasm] → Glycine [cytosol] + na1 [cytosol] | several | - | - | -
ijo1366_GLYt2pp_copy2 | gly [periplasm] + H+ [periplasm] ⇌ Glycine [cytosol] + H+ [cytosol] | several | - | - | -
ijo1366_T_ECOLI_1369_NAt3_2pp | 2 H+ [periplasm] + na1 [cytosol] → 2 H+ [cytosol] + na1 [periplasm] | several | - | - | -
ijo1366_T_ECOLI_1810_GLUt4pp | glu-L [periplasm] + na1 [periplasm] → L-Glutamate [cytosol] + na1 [cytosol] | several | - | - | -
ijo1366_T_ECOLI_1809_GLUt2rpp | glu-L [periplasm] + H+ [periplasm] ⇌ L-Glutamate [cytosol] + H+ [cytosol] | several | - | - | -
ijo1366_T_ECOLI_1440_GLUABUTt7pp | glu-L [periplasm] + 4abut [cytosol] ⇌ L-Glutamate [cytosol] + 4abut [periplasm] | several | - | - | -
ijo1366_T_ECOLI_1442_ABUTt2pp | H+ [periplasm] + 4abut [periplasm] → H+ [cytosol] + 4abut [cytosol] | several | - | - | -
ijo1366_T_ECOLI_1441_ABUTtex | 4abut [extracellular space] ⇌ 4abut [periplasm] | several | - | - | -
ijo1366_T_ECOLI_1375_NAt3_1p5pp | 3 H+ [periplasm] + 2 na1 [cytosol] → 3 H+ [cytosol] + 2 na1 [periplasm] | several | - | - | -
ijo1366_T_ECOLI_1972_SERt4pp | ser-L [periplasm] + na1 [periplasm] → L-Serine [cytosol] + na1 [cytosol] | several | - | - | -
ijo1366_T_ECOLI_1877_SERt2rpp | ser-L [periplasm] + H+ [periplasm] ⇌ L-Serine [cytosol] + H+ [cytosol] | several | - | - | -
ijo1366_T_ECOLI_1647_CAt6pp | Ca2+ [cytosol] + na1 [periplasm] ⇌ ca2 [periplasm] + na1 [cytosol] | several | - | - | -
ijo1366_T_ECOLI_1648_CA2tex | ca2 [extracellular space] ⇌ ca2 [periplasm] | several | - | - | -
ijo1366_T_ECOLI_1448_ACt4pp | ac [periplasm] + na1 [periplasm] → Acetate [cytosol] + na1 [cytosol] | several | - | - | -
ijo1366_T_ECOLI_1447_ACt2rpp | ac [periplasm] + H+ [periplasm] ⇌ Acetate [cytosol] + H+ [cytosol] | several | - | - | -
ijo1366_T_ECOLI_1827_GLYCLTt4pp | glyclt [periplasm] + na1 [periplasm] → glyclt [cytosol] + na1 [cytosol] | several | - | - | -
ijo1366_T_ECOLI_1826_GLYCLTt2rpp | H+ [periplasm] + glyclt [periplasm] ⇌ H+ [cytosol] + glyclt [cytosol] | several | - | - | -
ijo1366_T_ECOLI_1971_PROt4pp | pro-L [periplasm] + na1 [periplasm] → L-Proline [cytosol] + na1 [cytosol] | several | - | - | -
ijo1366_T_ECOLI_1871_PROt2rpp | H+ [periplasm] + pro-L [periplasm] ⇌ H+ [cytosol] + L-Proline [cytosol] | several | - | - | -
ijo1366_T_ECOLI_1970_PPAt4pp | ppa [periplasm] + na1 [periplasm] → ppa [cytosol] + na1 [cytosol] | several | - | - | -
ijo1366_T_ECOLI_1973_THRt4pp | thr-L [periplasm] + na1 [periplasm] → L-Threonine [cytosol] + na1 [cytosol] | several | - | - | -
ijo1366_T_ECOLI_1880_THRt2pp | H+ [periplasm] + L-Threonine [cytosol] → H+ [cytosol] + thr-L [periplasm] | several | - | - | -
ijo1366_T_ECOLI_1636_THRabcpp | H2O [cytosol] + ATP [cytosol] + thr-L [periplasm] → ADP [cytosol] + Phosphate [cytosol] + H+ [cytosol] + L-Threonine [cytosol] | several | - | - | -
ijo1366_T_ECOLI_1881_THRt2rpp | H+ [periplasm] + thr-L [periplasm] ⇌ H+ [cytosol] + L-Threonine [cytosol] | several | - | - | -
ijo1366_T_ECOLI_2039_THRtex | thr-L [extracellular space] ⇌ thr-L [periplasm] | several | - | - | -
ijo1366_T_ECOLI_1918_INOSTt4pp | inost [periplasm] + na1 [periplasm] → inost [cytosol] + na1 [cytosol] | several | - | - | -
ijo1366_T_ECOLI_1487_ALAt4pp | L-Alanine [periplasm] + na1 [periplasm] → L-Alanine [cytosol] + na1 [cytosol] | several | - | - | -
ijo1366_ALAt2pp_copy2 | L-Alanine [periplasm] + H+ [periplasm] ⇌ L-Alanine [cytosol] + H+ [cytosol] | several | - | - | -
ijo1366_T_ECOLI_1806_GLCUR1Ptex | glcur1p [extracellular space] ⇌ glcur1p [periplasm] | several | - | - | -
ijo1366_T_ECOLI_1785_GALTtex | galt [extracellular space] ⇌ galt [periplasm] | several | - | - | -
ijo1366_T_ECOLI_1786_GALTptspp | Phosphoenolpyruvate [cytosol] + galt [periplasm] → Pyruvate [cytosol] + galt1p [cytosol] | several | - | - | -
ijo1366_T_ECOLI_1772_G3PStex | g3ps [extracellular space] ⇌ g3ps [periplasm] | several | - | - | -
ijo1366_T_ECOLI_1563_G3PSabcpp | H2O [cytosol] + ATP [cytosol] + g3ps [periplasm] → ADP [cytosol] + Phosphate [cytosol] + H+ [cytosol] + g3ps [cytosol] | several | - | - | -
T_ECOLI_254_DM_4HBA | 4hba [cytosol] → 4hba [extracellular space] | several | - | - | -
ijo1366_T_ECOLI_1615_PG161abcpp | H2O [cytosol] + ATP [cytosol] + Phosphatidylglycerol (dihexadec-9-enoyl, n-C16:1) [cytosol] → ADP [cytosol] + Phosphate [cytosol] + H+ [cytosol] + pg161 [periplasm] | several | - | - | -
ijo1366_T_ECOLI_1457_ACGAM1Ptex | acgam1p [extracellular space] ⇌ acgam1p [periplasm] | several | - | - | -
ijo1366_T_ECOLI_2074_Zn2tex | zn2 [extracellular space] ⇌ Zn2+ [periplasm] | several | - | - | -
ijo1366_T_ECOLI_1642_ZNabcpp | H2O [cytosol] + ATP [cytosol] + Zn2+ [periplasm] → ADP [cytosol] + Phosphate [cytosol] + Zn2+ [cytosol] + H+ [cytosol] | several | - | - | -
ijo1366_T_ECOLI_1896_ZN2t3pp | Zn2+ [cytosol] + H+ [periplasm] → Zn2+ [periplasm] + H+ [cytosol] | several | - | - | -
ijo1366_T_ECOLI_2075_ZN2tpp | Zn2+ [periplasm] → Zn2+ [cytosol] | several | - | - | -
ijo1366_T_ECOLI_1641_ZN2abcpp | H2O [cytosol] + ATP [cytosol] + Zn2+ [cytosol] → ADP [cytosol] + Phosphate [cytosol] + Zn2+ [periplasm] + H+ [cytosol] | several | - | - | -
ijo1366_T_ECOLI_1723_ETHAtex | etha [extracellular space] ⇌ etha [periplasm] | several | - | - | -
ijo1366_T_ECOLI_1724_ETHAt2pp | H+ [periplasm] + etha [periplasm] → H+ [cytosol] + etha [cytosol] | several | - | - | -
ijo1366_T_ECOLI_1598_PA140abcpp | H2O [cytosol] + ATP [cytosol] + 1,2-ditetradecanoyl-sn-glycerol 3-phosphate [cytosol] → ADP [cytosol] + Phosphate [cytosol] + H+ [cytosol] + pa140 [periplasm] | several | - | - | -
ijo1366_T_ECOLI_1414_2AGPG160tipp | 2agpg160 [periplasm] → 2-Acyl-sn-glycero-3-phosphoglycerol (n-C16:0) [cytosol] | several | - | - | -
ijo1366_T_ECOLI_1455_ACGAtex | acgam [extracellular space] ⇌ acgam [periplasm] | several | - | - | -
ijo1366_T_ECOLI_1456_ACGAptspp | Phosphoenolpyruvate [cytosol] + acgam [periplasm] → Pyruvate [cytosol] + acgam6p [cytosol] | several | - | - | -
ijo1366_T_ECOLI_1725_ETHSO3tex | ethso3 [extracellular space] ⇌ ethso3 [periplasm] | several | - | - | -
ijo1366_T_ECOLI_1550_ETHSO3abcpp | H2O [cytosol] + ATP [cytosol] + ethso3 [periplasm] → ADP [cytosol] + Phosphate [cytosol] + H+ [cytosol] + Ethanesulfonate [cytosol] | several | - | - | -
ijo1366_T_ECOLI_1750_FORtex | for [extracellular space] ⇌ for [periplasm] | several | - | - | -
ECOLI_1752_FDH4pp_nottransport | for [periplasm] + 2 H+ [cytosol] + Q [cytosol] → CO2 [cytosol] + H+ [periplasm] + QH2 [cytosol] | several | - | - | -
ijo1366_ECOLI_1987_NO3R1bpp_nottransport | Nitrate [periplasm] + QH2 [cytosol] → H2O [periplasm] + Nitrite [periplasm] + Q [cytosol] | several | - | - | -
ijo1366_T_ECOLI_1366_NTRIR4pp | 2 H+ [periplasm] + Nitrite [periplasm] + 3 Menaquinol [cytosol] → 2 H2O [periplasm] + 3 mql7 [cytosol] + nh4 [periplasm] | several | - | - | -
ijo1366_T_ECOLI_1360_HYD2pp | 2 H+ [cytosol] + H2 [cytosol] + mql7 [cytosol] → 2 H+ [periplasm] + Menaquinol [cytosol] | several | - | - | -
ijo1366_ECOLI_1709_DMSOR1pp_nottransport | Menaquinol [cytosol] + DMSO [periplasm] → H2O [periplasm] + Methyl sulfide [periplasm] + mql7 [cytosol] | several | - | - | -
ijo1366_T_ECOLI_1707_DMStex | dms [extracellular space] ⇌ Methyl sulfide [periplasm] | several | - | - | -
ijo1366_T_ECOLI_1379_NADH17pp | NADH [cytosol] + 4 H+ [cytosol] + mql7 [cytosol] → NAD [cytosol] + 3 H+ [periplasm] + Menaquinol [cytosol] | several | - | - | -
ijo1366_ECOLI_1963_NO3R2bpp_nottransport | Nitrate [periplasm] + Menaquinol [cytosol] → H2O [periplasm] + Nitrite [periplasm] + mql7 [cytosol] | several | - | - | -
ijo1366_T_ECOLI_1866_NO2t2rpp | H+ [periplasm] + Nitrite [periplasm] ⇌ H+ [cytosol] + no2 [cytosol] | several | - | - | -
ijo1366_T_ECOLI_1984_NO3t7pp | no2 [cytosol] + Nitrate [periplasm] → Nitrite [periplasm] + no3 [cytosol] | several | - | - | -
ijo1366_T_ECOLI_1371_NTRIR3pp | 2 H+ [periplasm] + Nitrite [periplasm] + 3 QH2 [cytosol] → 2 H2O [periplasm] + 3 Q [cytosol] + nh4 [periplasm] | several | - | - | -
ijo1366_ECOLI_1798_GLCDpp_nottransport | H2O [periplasm] + glc-D [periplasm] + Q [cytosol] → H+ [periplasm] + glcn [periplasm] + QH2 [cytosol] | several | - | - | -
ijo1366_T_ECOLI_1378_CYTBO3_4pp | 0.5 O2 [cytosol] + 4 H+ [cytosol] + QH2 [cytosol] → H2O [cytosol] + 4 H+ [periplasm] + Q [cytosol] | several | - | - | -
ijo1366_T_ECOLI_1380_NADH16pp | NADH [cytosol] + 4 H+ [cytosol] + Q [cytosol] → NAD [cytosol] + 3 H+ [periplasm] + QH2 [cytosol] | several | - | - | -
ijo1366_T_ECOLI_1365_NO3R1pp | 2 H+ [cytosol] + no3 [cytosol] + QH2 [cytosol] → H2O [cytosol] + 2 H+ [periplasm] + no2 [cytosol] + Q [cytosol] | several | - | - | -
ijo1366_T_ECOLI_1361_HYD1pp | 2 H+ [cytosol] + H2 [cytosol] + Q [cytosol] → 2 H+ [periplasm] + QH2 [cytosol] | several | - | - | -
ijo1366_T_ECOLI_1359_CYTBDpp | 0.5 O2 [cytosol] + 2 H+ [cytosol] + QH2 [cytosol] → H2O [cytosol] + 2 H+ [periplasm] + Q [cytosol] | several | - | - | -
ijo1366_FDH4pp: Formate dehydrogenase (quinone-8) (periplasm) | for [periplasm] + 2 H+ [cytosol] + Q [cytosol] → co2 [periplasm] + H+ [periplasm] + QH2 [cytosol] | several | - | - | -
ijo1366_T_ECOLI_1985_NO2tex | no2 [extracellular space] ⇌ Nitrite [periplasm] | several | - | - | -
ijo1366_T_ECOLI_1364_NO3R2pp | 2 H+ [cytosol] + no3 [cytosol] + Menaquinol [cytosol] → H2O [cytosol] + 2 H+ [periplasm] + no2 [cytosol] + mql7 [cytosol] | several | - | - | -
ECOLI_1751_FDH5pp_nottransport | for [periplasm] + 2 H+ [cytosol] + mql7 [cytosol] → CO2 [cytosol] + H+ [periplasm] + Menaquinol [cytosol] | several | - | - | -
ijo1366_T_ECOLI_1363_CYTBD2pp | 0.5 O2 [cytosol] + 2 H+ [cytosol] + Menaquinol [cytosol] → H2O [cytosol] + 2 H+ [periplasm] + mql7 [cytosol] | several | - | - | -
ijo1366_FDH5pp: Formate Dehydrogenase (menaquinone-8) (periplasm) | for [periplasm] + 2 H+ [cytosol] + mql7 [cytosol] → co2 [periplasm] + H+ [periplasm] + Menaquinol [cytosol] | several | - | - | -
ijo1366_ECOLI_1863_TMAOR1pp_nottransport | H+ [periplasm] + tmao [periplasm] + Menaquinol [cytosol] → H2O [periplasm] + tma [periplasm] + mql7 [cytosol] | several | - | - | -
ijo1366_T_ECOLI_2043_TMAtex | tma [extracellular space] ⇌ tma [periplasm] | several | - | - | -
ijo1366_T_ECOLI_1753_FORt2pp | for [periplasm] + H+ [periplasm] → for [cytosol] + H+ [cytosol] | several | - | - | -
ijo1366_T_ECOLI_1749_FORtppi | for [cytosol] → for [periplasm] | several | - | - | -
ijo1366_T_ECOLI_1823_GLYC3Ptex | glyc3p [extracellular space] ⇌ glyc3p [periplasm] | several | - | - | -
ijo1366_T_ECOLI_1569_GLYC3Pabcpp | H2O [cytosol] + ATP [cytosol] + glyc3p [periplasm] → ADP [cytosol] + Phosphate [cytosol] + H+ [cytosol] + Glycerol-3-phosphate [cytosol] | several | - | - | -
ijo1366_T_ECOLI_1824_GLYC3Pt6pp | Phosphate [cytosol] + glyc3p [periplasm] → Phosphate [periplasm] + Glycerol-3-phosphate [cytosol] | several | - | - | -
ijo1366_T_ECOLI_1976_NH4tex | nh4 [extracellular space] ⇌ nh4 [periplasm] | several | - | - | -
ijo1366_T_ECOLI_1730_FALDtex | fald [extracellular space] ⇌ fald [periplasm] | several | - | - | -
ijo1366_T_ECOLI_1731_FALDtpp | fald [periplasm] ⇌ Formaldehyde [cytosol] | several | - | - | -
ijo1366_T_ECOLI_2016_PSERtex | pser-L [extracellular space] ⇌ pser-L [periplasm] | several | - | - | -
ijo1366_T_ECOLI_1936_MALtex | mal-L [extracellular space] ⇌ mal-L [periplasm] | several | - | - | -
ijo1366_T_ECOLI_1376_MALt2_3pp | 3 H+ [periplasm] + mal-L [periplasm] → 3 H+ [cytosol] + L-Malate [cytosol] | several | - | - | -
ijo1366_MALt3pp: L-malate transport out via proton antiport (periplasm) | H+ [periplasm] + L-Malate [cytosol] → H+ [cytosol] + mal-L [periplasm] | several | - | - | -
ijo1366_T_ECOLI_1368_MALt2_2pp | 2 H+ [periplasm] + mal-L [periplasm] → 2 H+ [cytosol] + L-Malate [cytosol] | several | - | - | -
ijo1366_T_ECOLI_1650_CBL1tonex | H+ [periplasm] + cbl1 [extracellular space] → H+ [cytosol] + cbl1 [periplasm] | several | - | - | -
ijo1366_T_ECOLI_1525_CBL1abcpp | H2O [cytosol] + ATP [cytosol] + cbl1 [periplasm] → ADP [cytosol] + Phosphate [cytosol] + H+ [cytosol] + cbl1 [cytosol] | several | - | - | -
ijo1366_T_ECOLI_1687_CYStex | cys-L [extracellular space] ⇌ cys-L [periplasm] | several | - | - | -
ijo1366_T_ECOLI_1549_CYSabcpp | H2O [cytosol] + ATP [cytosol] + cys-L [periplasm] → ADP [cytosol] + Phosphate [cytosol] + H+ [cytosol] + L-Cysteine [cytosol] | several | - | - | -
ijo1366_T_ECOLI_1548_CYSabc2pp | H2O [cytosol] + ATP [cytosol] + L-Cysteine [cytosol] → ADP [cytosol] + Phosphate [cytosol] + H+ [cytosol] + cys-L [periplasm] | several | - | - | -
ijo1366_T_ECOLI_1686_CYStpp | L-Cysteine [cytosol] → cys-L [periplasm] | several | - | - | -
T_ECOLI_1739_FE3HOXUtex | H+ [periplasm] + fe3hox-un [cytosol] → H+ [cytosol] + fe3hox-un [periplasm] | several | - | - | -
T_ECOLI_1740_FE3HOXUtpp | H+ [periplasm] + fe3hox-un [periplasm] → H+ [cytosol] + fe3hox-un [extracellular space] | several | - | - | -
ijo1366_FE3HOXUtpp: Fe(III)hydroxamate unloaded secretion (extracellular) | H+ [periplasm] + fe3hox-un [periplasm] → H+ [cytosol] + fe3hox-un [extracellular space] | several | - | - | -
ijo1366_T_ECOLI_1779_GALCTtex | galct-D [extracellular space] ⇌ galct-D [periplasm] | several | - | - | -
ijo1366_T_ECOLI_1780_GALCTt2rpp | H+ [periplasm] + galct-D [periplasm] ⇌ H+ [cytosol] + galct-D [cytosol] | several | - | - | -
ijo1366_T_ECOLI_1685_CYSDtex | cys-D [extracellular space] ⇌ D-Cysteine [periplasm] | several | - | - | -
ijo1366_T_ECOLI_1547_CYSDabcpp | H2O [cytosol] + ATP [cytosol] + D-Cysteine [periplasm] → ADP [cytosol] + Phosphate [cytosol] + H+ [cytosol] + D-Cysteine [cytosol] | several | - | - | -
ijo1366_T_ECOLI_1828_GMPtex | gmp [extracellular space] ⇌ gmp [periplasm] | several | - | - | -
ijo1366_T_ECOLI_1775_GALBDtex | gal-bD [extracellular space] ⇌ gal-bD [periplasm] | several | - | - | -
ijo1366_T_ECOLI_1604_PE120abcpp | H2O [cytosol] + ATP [cytosol] + Phosphatidylethanolamine (didodecanoyl, n-C12:0) [cytosol] → ADP [cytosol] + Phosphate [cytosol] + H+ [cytosol] + pe120 [periplasm] | several | - | - | -
ijo1366_T_ECOLI_1662_CO2tpp | co2 [periplasm] ⇌ CO2 [cytosol] | several | - | - | -
ijo1366_T_ECOLI_2070_XMPtex | xmp [extracellular space] ⇌ xmp [periplasm] | several | - | - | -
ijo1366_T_ECOLI_1387_12DGR181tipp | 12dgr181 [periplasm] → 1,2-Diacyl-sn-glycerol (dioctadec-11-enoyl, n-C18:1) [cytosol] | several | - | - | -
ijo1366_T_ECOLI_1425_2AGPA161tipp | 2hdec9eg3p [periplasm] → 2-hexadec-9-enoyl-sn-glycerol 3-phosphate [cytosol] | several | - | - | -
ijo1366_T_ECOLI_2018_PYRtex | Pyruvate [extracellular space] ⇌ pyr [periplasm] | several | - | - | -
ijo1366_T_ECOLI_2046_TRPtex | trp-L [extracellular space] ⇌ trp-L [periplasm] | several | - | - | -
ijo1366_T_ECOLI_1885_TRPt2rpp | trp-L [periplasm] + H+ [periplasm] ⇌ L-Tryptophan [cytosol] + H+ [cytosol] | several | - | - | -
ijo1366_T_ECOLI_2015_PSCLYStex | psclys [extracellular space] ⇌ psclys [periplasm] | several | - | - | -
ijo1366_T_ECOLI_1872_PSCLYSt2pp | H+ [periplasm] + psclys [periplasm] → H+ [cytosol] + Psicoselysine [cytosol] | several | - | - | -
ijo1366_T_ECOLI_1413_2AGPG141tipp | 2agpg141 [periplasm] → 2-Acyl-sn-glycero-3-phosphoglycerol (n-C14:1) [cytosol] | several | - | - | -
ijo1366_ECOLI_1497_AGM3Pt2pp_nottransport | H+ [periplasm] + anhgm3p [periplasm] → H+ [cytosol] + N-Acetyl-D-glucosamine(anhydrous)N-Acetylmuramyl-tripeptide [cytosol] | several | - | - | -
ijo1366_T_ECOLI_1390_12PPDStex | 12ppd-S [extracellular space] ⇌ 12ppd-S [periplasm] | several | - | - | -
ijo1366_T_ECOLI_1391_12PPDStpp | 12ppd-S [periplasm] ⇌ 12ppd-S [cytosol] | several | - | - | -
ijo1366_T_ECOLI_2023_DSERtex | ser-D [extracellular space] ⇌ ser-D [periplasm] | several | - | - | -
ijo1366_T_ECOLI_1876_DSERt2pp | H+ [periplasm] + ser-D [periplasm] → H+ [cytosol] + ser-D [cytosol] | several | - | - | -
ijo1366_T_ECOLI_1622_PGP161abcpp | H2O [cytosol] + ATP [cytosol] + Phosphatidylglycerophosphate (dihexadec-9-enoyl, n-C16:1) [cytosol] → ADP [cytosol] + Phosphate [cytosol] + H+ [cytosol] + pgp161 [periplasm] | several | - | - | -
ijo1366_T_ECOLI_1776_GALtex | gal [extracellular space] ⇌ gal [periplasm] | several | - | - | -
ijo1366_T_ECOLI_1564_GALabcpp | H2O [cytosol] + ATP [cytosol] + gal [periplasm] → ADP [cytosol] + Phosphate [cytosol] + H+ [cytosol] + gal [cytosol] | several | - | - | -
ijo1366_T_ECOLI_1777_GALt2pp | H+ [periplasm] + gal [periplasm] → H+ [cytosol] + gal [cytosol] | several | - | - | -
ijo1366_T_ECOLI_1433_3CMPtex | 3'-CMP [extracellular space] ⇌ 3cmp [periplasm] | several | - | - | -
ijo1366_T_ECOLI_1655_CHLtex | chol [extracellular space] ⇌ chol [periplasm] | several | - | - | -
ijo1366_T_ECOLI_1528_CHLabcpp | H2O [cytosol] + ATP [cytosol] + chol [periplasm] → ADP [cytosol] + Phosphate [cytosol] + H+ [cytosol] + chol [cytosol] | several | - | - | -
ijo1366_T_ECOLI_1656_CHLt2pp | H+ [periplasm] + chol [periplasm] → H+ [cytosol] + chol [cytosol] | several | - | - | -
ijo1366_T_ECOLI_1927_4PEPTtex | LalaDgluMdapDala [extracellular space] ⇌ LalaDgluMdapDala [periplasm] | several | - | - | -
ijo1366_ECOLI_1928_4PEPTabcpp_nottransport | H2O [cytosol] + ATP [cytosol] + LalaDgluMdapDala [periplasm] → ADP [cytosol] + Phosphate [cytosol] + H+ [cytosol] + L-alanine-D-glutamate-meso-2,6-diaminoheptanedioate-D-alanine [cytosol] | several | - | - | -
ijo1366_T_ECOLI_1453_ACGALtex | acgal [extracellular space] ⇌ acgal [periplasm] | several | - | - | -
ijo1366_T_ECOLI_1978_NI2tex | ni2 [extracellular space] ⇌ ni2 [periplasm] | several | - | - | -
ijo1366_T_ECOLI_1595_NI2uabcpp | H2O [cytosol] + ATP [cytosol] + ni2 [periplasm] → ADP [cytosol] + Phosphate [cytosol] + H+ [cytosol] + ni2 [cytosol] | several | - | - | -
ijo1366_T_ECOLI_1594_NI2abcpp | H2O [cytosol] + ATP [cytosol] + ni2 [cytosol] → ADP [cytosol] + Phosphate [cytosol] + H+ [cytosol] + ni2 [periplasm] | several | - | - | -
ijo1366_T_ECOLI_1979_NI2tpp | ni2 [periplasm] → ni2 [cytosol] | several | - | - | -
ijo1366_T_ECOLI_1865_NI2t3pp | H+ [periplasm] + ni2 [cytosol] → H+ [cytosol] + ni2 [periplasm] | several | - | - | -
ijo1366_T_ECOLI_1726_ETOHtex | etoh [extracellular space] ⇌ etoh [periplasm] | several | - | - | -
T_ECOLI_1727_ETOHt2rpp | H+ [periplasm] + etoh [periplasm] ⇌ H+ [cytosol] + etoh [cytosol] | several | - | - | -
ijo1366_ETOHtrpp: Ethanol reversible transport via diffusion (periplasm) | etoh [periplasm] ⇌ etoh [cytosol] | several | - | - | -
ijo1366_T_ECOLI_1398_23CGMPtex | 23cgmp [extracellular space] ⇌ 23cgmp [periplasm] | several | - | - | -
ijo1366_T_ECOLI_1597_PA120abcpp | H2O [cytosol] + ATP [cytosol] + 1,2-didodecanoyl-sn-glycerol 3-phosphate [cytosol] → ADP [cytosol] + Phosphate [cytosol] + H+ [cytosol] + pa120 [periplasm] | several | - | - | -
T_ECOLI_1115_DM_OXAM | oxam [cytosol] → oxam [extracellular space] | several | - | - | -
ijo1366_T_ECOLI_1612_PG140abcpp | H2O [cytosol] + ATP [cytosol] + Phosphatidylglycerol (ditetradecanoyl, n-C14:0) [cytosol] → ADP [cytosol] + Phosphate [cytosol] + H+ [cytosol] + pg140 [periplasm] | several | - | - | -
ijo1366_T_ECOLI_1458_ACMANAtex | acmana [extracellular space] ⇌ acmana [periplasm] | several | - | - | -
ijo1366_T_ECOLI_1459_ACMANAptspp | Phosphoenolpyruvate [cytosol] + acmana [periplasm] → Pyruvate [cytosol] + acmanap [cytosol] | several | - | - | -
ijo1366_T_ECOLI_1419_DDGLCNtex | 2ddglcn [extracellular space] ⇌ 2ddglcn [periplasm] | several | - | - | -
ijo1366_T_ECOLI_1420_DDGLCNt2rpp | H+ [periplasm] + 2ddglcn [periplasm] ⇌ H+ [cytosol] + 2ddglcn [cytosol] | several | - | - | -
ijo1366_T_ECOLI_1773_G6Ptex | g6p [extracellular space] ⇌ g6p [periplasm] | several | - | - | -
ijo1366_T_ECOLI_1774_G6Pt6_2pp | 2 Phosphate [cytosol] + g6p [periplasm] → 2 Phosphate [periplasm] + D-glucose-6-phosphate [cytosol] | several | - | - | -
ijo1366_T_ECOLI_1617_PG181abcpp | H2O [cytosol] + ATP [cytosol] + Phosphatidylglycerol (dioctadec-11-enoyl, n-C18:1) [cytosol] → ADP [cytosol] + Phosphate [cytosol] + H+ [cytosol] + pg181 [periplasm] | several | - | - | -
ijo1366_T_ECOLI_1990_O2tex | o2 [extracellular space] ⇌ O2 [periplasm] | several | - | - | -
ijo1366_T_ECOLI_1682_CYANtex | cyan [extracellular space] ⇌ cyan [periplasm] | several | - | - | -
ijo1366_T_ECOLI_1911_HYXNtex | hxan [extracellular space] ⇌ hxan [periplasm] | several | - | - | -
ijo1366_T_ECOLI_1912_HYXNtpp | hxan [periplasm] ⇌ HYXN [cytosol] | several | - | - | -
ijo1366_T_ECOLI_1451_ACALDtex | Acetaldehyde [extracellular space] ⇌ acald [periplasm] | several | - | - | -
ijo1366_T_ECOLI_1452_ACALDtpp | acald [periplasm] ⇌ Acetaldehyde [cytosol] | several | - | - | -
ijo1366_T_ECOLI_1606_PE141abcpp | H2O [cytosol] + ATP [cytosol] + Phosphatidylethanolamine (ditetradec-7-enoyl, n-C14:1) [cytosol] → ADP [cytosol] + Phosphate [cytosol] + H+ [cytosol] + pe141 [periplasm] | several | - | - | -
ijo1366_T_ECOLI_1683_CYNTtex | cynt [extracellular space] ⇌ cynt [periplasm] | several | - | - | -
ijo1366_T_ECOLI_1684_CYNTt2pp | H+ [periplasm] + cynt [periplasm] → H+ [cytosol] + cynt [cytosol] | several | - | - | -
ijo1366_T_ECOLI_1437_HPPPNtex | 3hpppn [extracellular space] ⇌ 3hpppn [periplasm] | several | - | - | -
ijo1366_T_ECOLI_1438_HPPPNt2rpp | 3hpppn [periplasm] + H+ [periplasm] ⇌ 3-(3-hydroxy-phenyl)propionate [cytosol] + H+ [cytosol] | several | - | - | -
ijo1366_T_ECOLI_1841_HOMt2pp | H+ [periplasm] + hom-L [cytosol] → H+ [cytosol] + hom-L [periplasm] | several | - | - | -
ijo1366_T_ECOLI_1909_HOMtex | hom-L [extracellular space] ⇌ hom-L [periplasm] | several | - | - | -
ijo1366_T_ECOLI_1757_FRULYStex | frulys [extracellular space] ⇌ frulys [periplasm] | several | - | - | -
ijo1366_T_ECOLI_1758_FRULYSt2pp | H+ [periplasm] + frulys [periplasm] → H+ [cytosol] + Fructoselysine [cytosol] | several | - | - | -
ijo1366_T_ECOLI_1787_GALURtex | galur [extracellular space] ⇌ galur [periplasm] | several | - | - | -
ijo1366_T_ECOLI_1788_GALURt2rpp | H+ [periplasm] + galur [periplasm] ⇌ H+ [cytosol] + galur [cytosol] | several | - | - | -
ijo1366_T_ECOLI_1789_GAMtex | gam [extracellular space] ⇌ gam [periplasm] | several | - | - | -
ijo1366_T_ECOLI_1790_GAMptspp | Phosphoenolpyruvate [cytosol] + gam [periplasm] → Pyruvate [cytosol] + gam6p [cytosol] | several | - | - | -
ijo1366_T_ECOLI_1804_GLCURtex | Glucuronate [extracellular space] ⇌ glcur [periplasm] | several | - | - | -
ijo1366_T_ECOLI_1805_GLCURt2rpp | H+ [periplasm] + glcur [periplasm] ⇌ H+ [cytosol] + glcur [cytosol] | several | - | - | -
ijo1366_T_ECOLI_2028_SO3tex | so3 [extracellular space] ⇌ so3 [periplasm] | several | - | - | -
ijo1366_T_ECOLI_1908_HIStex | his-L [extracellular space] ⇌ his-L [periplasm] | several | - | - | -
ijo1366_T_ECOLI_1840_HISt2rpp | H+ [periplasm] + his-L [periplasm] ⇌ H+ [cytosol] + L-Histidine [cytosol] | several | - | - | -
ijo1366_T_ECOLI_1573_HISabcpp | H2O [cytosol] + ATP [cytosol] + his-L [periplasm] → ADP [cytosol] + Phosphate [cytosol] + H+ [cytosol] + L-Histidine [cytosol] | several | - | - | -
ijo1366_T_ECOLI_1626_PIuabcpp | H2O [cytosol] + ATP [cytosol] + Phosphate [periplasm] → ADP [cytosol] + 2 Phosphate [cytosol] + H+ [cytosol] | several | - | - | -
ijo1366_T_ECOLI_1680_CU2tex | cu2 [extracellular space] ⇌ cu2 [periplasm] | several | - | - | -
ijo1366_T_ECOLI_1681_CU2tpp | cu2 [periplasm] → cu2 [cytosol] | several | - | - | -
ijo1366_T_ECOLI_1546_CU2abcpp | H2O [cytosol] + ATP [cytosol] + cu2 [cytosol] → ADP [cytosol] + Phosphate [cytosol] + H+ [cytosol] + cu2 [periplasm] | several | - | - | -
ijo1366_T_ECOLI_1811_GLYtex | gly [extracellular space] ⇌ gly [periplasm] | several | - | - | -
ijo1366_T_ECOLI_1812_GLYt2pp | gly [periplasm] + H+ [periplasm] → Glycine [cytosol] + H+ [cytosol] | several | - | - | -
ijo1366_T_ECOLI_2071_XTSNtex | xtsn [extracellular space] ⇌ xtsn [periplasm] | several | - | - | -
ijo1366_T_ECOLI_1893_XTSNt2rpp | H+ [periplasm] + xtsn [periplasm] ⇌ H+ [cytosol] + xtsn [cytosol] | several | - | - | -
ijo1366_T_ECOLI_2067_VALtex | val-L [extracellular space] ⇌ L-Valine [periplasm] | several | - | - | -
ijo1366_T_ECOLI_1891_VALt2rpp | H+ [periplasm] + L-Valine [periplasm] ⇌ H+ [cytosol] + L-Valine [cytosol] | several | - | - | -
ijo1366_T_ECOLI_1639_VALabcpp | H2O [cytosol] + ATP [cytosol] + L-Valine [periplasm] → ADP [cytosol] + Phosphate [cytosol] + H+ [cytosol] + L-Valine [cytosol] | several | - | - | -
ijo1366_T_ECOLI_1910_HXAtex | hxa [extracellular space] ⇌ hxa [periplasm] | several | - | - | -
ijo1366_ECOLI_1533_FACOAL60t2pp_nottransport | ATP [cytosol] + CoA [cytosol] + H+ [periplasm] + hxa [periplasm] → PPi [cytosol] + AMP [cytosol] + H+ [cytosol] + hxcoa [cytosol] | several | - | - | -
ijo1366_T_ECOLI_1842_HEXt2rpp | H+ [periplasm] + hxa [periplasm] ⇌ H+ [cytosol] + hxa [cytosol] | several | - | - | -
ijo1366_T_ECOLI_1406_2AGPE141tipp | 2agpe141 [periplasm] → 2-Acyl-sn-glycero-3-phosphoethanolamine (n-C14:1) [cytosol] | several | - | - | -
ijo1366_T_ECOLI_1625_PHEMEabcpp | H2O [cytosol] + ATP [cytosol] + Heme [cytosol] → ADP [cytosol] + Phosphate [cytosol] + pheme [periplasm] + H+ [cytosol] | several | - | - | -
ijo1366_T_ECOLI_2005_PHEMEtiex | pheme [periplasm] → pheme [extracellular space] | several | - | - | -
ijo1366_T_ECOLI_1400_23DAPPAtex | 23dappa [extracellular space] ⇌ 23dappa [periplasm] | several | - | - | -
ijo1366_T_ECOLI_1401_23DAPPAt2pp | H+ [periplasm] + 23dappa [periplasm] → H+ [cytosol] + 2,3-Diaminopropionate [cytosol] | several | - | - | -
ijo1366_T_ECOLI_1924_L_LACtex | lac-L [extracellular space] ⇌ lac-L [periplasm] | several | - | - | -
ijo1366_T_ECOLI_1851_L_LACt2rpp | H+ [periplasm] + lac-L [periplasm] ⇌ H+ [cytosol] + lac-L [cytosol] | several | - | - | -
ijo1366_T_ECOLI_1744_FECRMtonex | H+ [periplasm] + fecrm [extracellular space] → H+ [cytosol] + fecrm [periplasm] | several | - | - | -